One subsystem of E. coli iJR904 (bioasp/meneco-pp), a genome-scale metabolic model of an organism or community that the file does not name: 11 reactions.
The model file names no subsystems; reactions are grouped by the subsystem or pathway that their identifiers have in BiGG, VMH, KEGG or MetaCyc, so a group may be only a fragment of its pathway.

- 2-Demethylmenaquinol 8 + Fumarate => Succinate + 2-Demethylmenaquinone 8 in the cytosol. Fumarate reductase (EC 1.3.99.1), no gene assigned.
- ATP C10H12N5O13P3 + CoA + Succinate <=> ADP C10H12N5O10P2 + Succinyl-CoA + Phosphate in the cytosol. Succinyl-CoA synthetase (ADP-forming) (EC 6.2.1.5), no gene assigned.
- mal-L + Ubiquinone-8 => Ubiquinol-8 + Oxaloacetate in the cytosol. Malate dehydrogenase (ubiquinone 8 as acceptor), no gene assigned.
- Acetyl-CoA + H2O + Oxaloacetate => H+ + Citrate + CoA in the cytosol. Citrate synthase (EC 2.3.3.1, 2.3.3.16, 2.3.3.3), no gene assigned.
- Citrate <=> H2O + acon-C in the cytosol. Aconitase (half-reaction A, Citrate hydro-lyase) (EC 4.2.1.3), no gene assigned.
- acon-C + H2O <=> Isocitrate in the cytosol. Aconitase (half-reaction B, Isocitrate hydro-lyase) (EC 4.2.1.3), no gene assigned.
- Isocitrate + NADP+ <=> CO2 + 2-Oxoglutarate + NADPH in the cytosol. Isocitrate dehydrogenase (NADP) (EC 1.1.1.42), no gene assigned.
- 2-Oxoglutarate + CoA + NAD+ => CO2 + Succinyl-CoA + NADH in the cytosol. 2-Oxogluterate dehydrogenase (EC 1.2.1.52, 1.2.4.2, 1.8.1.4), no gene assigned.
- Citrate => Acetate + Oxaloacetate in the cytosol. Citrate lyase (EC 4.1.3.6), no gene assigned.
- Fumarate + Menaquinol 8 => Succinate + Menaquinone 8 in the cytosol. Fumarate reductase, no gene assigned.
- mal-L + Menaquinone 8 => Menaquinol 8 + Oxaloacetate in the cytosol. Malate dehydrogenase (menaquinone 8 as acceptor), no gene assigned.

Subsystem: Citric Acid Cycle